One subsystem of Coproplasma_stercoravium_corn_gapFilled_adapted (ParkinsonLab/Chicken_microbiome), a genome-scale metabolic model of an organism or community that the file does not name: 7 reactions and 2 genes.

1. L-Aspartate:2-oxoglutarate aminotransferase, EC 2.6.1.1
   2-Oxoglutarate + L-Aspartate ⇌ Oxaloacetate + L-Glutamate  (cytosol)
   Genes: k141_1394_638_1795 or k141_868_5774_6964
   KEGG R00355; MetaNetX MNXR96079

2. L-Phenylalanine:2-oxoglutarate aminotransferase, EC 2.6.1.1, 2.6.1.57, 2.6.1.27
   2-Oxoglutarate + L-Phenylalanine ⇌ L-Glutamate + Phenylpyruvate  (cytosol)
   Genes: k141_1394_638_1795 or k141_868_5774_6964
   MetaNetX MNXR102631

3. L-Tyrosine:2-oxoglutarate aminotransferase, EC 2.6.1.1
   2-Oxoglutarate + L-Tyrosine ⇌ L-Glutamate + p-hydroxyphenylpyruvate  (cytosol)
   Genes: k141_1394_638_1795 or k141_868_5774_6964
   KEGG R00734; MetaNetX MNXR105000

4. L-Cysteine:2-oxoglutarate aminotransferase, EC 2.6.1.1
   2-Oxoglutarate + L-Cysteine ⇌ L-Glutamate + Mercaptopyruvate  (cytosol)
   Genes: k141_1394_638_1795 or k141_868_5774_6964
   KEGG R00895, R00896; MetaNetX MNXR96990

5. L-Cysteate:2-oxoglutarate aminotransferase, EC 2.6.1.1
   2-Oxoglutarate + L-Cysteate ⇌ L-Glutamate + 3-Sulfopyruvate  (cytosol)
   Genes: k141_1394_638_1795 or k141_868_5774_6964
   KEGG R02433; MetaNetX MNXR95161

6. 3-Sulfino-L-alanine:2-oxoglutarate aminotransferase, EC 2.6.1.1
   2-Oxoglutarate + 3-Sulfinoalanine ⇌ L-Glutamate + 3-Sulfinopyruvate  (cytosol)
   Genes: k141_1394_638_1795 or k141_868_5774_6964
   KEGG R02619; MetaNetX MNXR107620

7. L-erythro-4-Hydroxyglutamate:2-oxoglutarate aminotransferase, EC 2.6.1.1
   2-Oxoglutarate + (2S,4R)-2-amino-4-hydroxypentanedioate ⇌ L-Glutamate + (2R)-2-hydroxy-4-oxopentanedioate  (cytosol)
   Genes: k141_1394_638_1795 or k141_868_5774_6964

Genes: k141_1394_638_1795, k141_868_5774_6964

Subsystem: TCA cycle VIII (Chlamydia)